Starch and sucrose metabolism in Streptococcus agalactiae FSL S3 170
Subsystem of AGORA2 Streptococcus agalactiae FSL S3 170, a genome-scale metabolic model of Streptococcus agalactiae FSL S3 170, version 2.01. It holds 19 reactions and 13 genes.

reaction | equation | compartment | EC | gene rule | PMID
FFSD: beta-fructofuranosidase | H2O + Sucrose 6-phosphate -> D-Fructose + D-Glucose 6-phosphate | cytosol | 3.2.1.26 | - | -
GLCS1: glycogen synthase (ADPGlc) | ADP alpha-D-glucoside(2-) -> ADP + Glycogen + H+ | cytosol | 2.4.1.21 | SAG0034_RS16265 | -
GLCP: glycogen phosphorylase | Glycogen + phosphate -> D-Glucose 1-phosphate | cytosol | - | glgP [WP_000197731.1] or SAG0034_RS22605 | -
G16BPSi: 3 phospho D glyceroyl phosphate alpha D glucose 1 phosphate 6 phosphotransferase | 3-Phospho-D-glyceroyl phosphate + D-Glucose 1-phosphate -> 3-Phospho-D-glycerate + Alpha-D-Glucose 1,6-bisphosphate | cytosol | - | SAG0034_RS20200 or WP_000820834.1 | -
G1PPTi: D Glucose 1 phosphate D glucose 1 phosphate 6 phosphotransferase irreversible | 2 D-Glucose 1-phosphate + H+ -> Alpha-D-Glucose 1,6-bisphosphate + D-glucose | cytosol | - | WP_001062639.1 | -
S1FBFRCTSLT: Sucrose:sucrose 1F-beta-D-fructosyltransferase | 2 Sucrose <-> 1F-beta-D-Fructosylsucrose + D-glucose | cytosol | - | WP_000276180.1 or SAG0034_RS19355 | -
MLTP1: Maltodextrin phosphorylase (maltopentaose) | maltopentaose + phosphate <-> D-Glucose 1-phosphate + Maltotetraose | cytosol | 2.4.1.1 | SAG0034_RS22605 or glgP [WP_000197731.1] | -
MLTP2: Maltodextrin phosphorylase (maltohexaose) | Maltohexaose + phosphate <-> D-Glucose 1-phosphate + maltopentaose | cytosol | 2.4.1.1 | glgP [WP_000197731.1] or SAG0034_RS22605 | -
MLTP3: Maltodextrin phosphorylase (maltoheptaose) | maltoheptaose + phosphate <-> D-Glucose 1-phosphate + Maltohexaose | cytosol | 2.4.1.1 | glgP [WP_000197731.1] or SAG0034_RS22605 | -
AMALT4: Amylomaltase (maltohexaose) | Maltose + Maltohexaose -> D-glucose + maltoheptaose | cytosol | 2.4.1.25 | SAG0034_RS22610 | -
AMALT3: Amylomaltase (maltopentaose) | Maltose + maltopentaose -> D-glucose + Maltohexaose | cytosol | 2.4.1.25 | SAG0034_RS22610 | -
AMALT2: Amylomaltase (maltotetraose) | Maltose + Maltotetraose -> D-glucose + maltopentaose | cytosol | 2.4.1.25 | SAG0034_RS22610 | -
MALT6PH: maltose-6-phosphate hydrolase | H2O + Maltose 6-phosphate -> D-Glucose 6-phosphate + D-glucose | cytosol | 3.2.1.122 | - | -
MLTG1: Maltodextrin Glucosidase (Maltotriose) | H2O + maltotriose -> D-glucose + Maltose | cytosol | 3.2.1.20 | - | -
AMALT1: Amylomaltase (maltotriose) | Maltose + maltotriose -> D-glucose + Maltotetraose | cytosol | 2.4.1.25 | SAG0034_RS22610 | -
MALTATr: maltose O-acetyltransferase | Acetyl-CoA + Maltose <-> Acetyl-maltose + CoA | cytosol | 2.3.1.79 | SAG0034_RS21065 | -
PULLe: pullulane hydrolysis by alpha-1,6 pullulanase and alpha-amylase | 399 H2O + pullulan (n=1200 repeat units, alpha-1,4 and alph-1,6 bounds) -> 400 maltotriose | extracellular space | 3.2.1.41 | - | -
TRE6PH: trehalose-6-phosphate hydrolase | H2O + alpha,alpha-Trehalose 6-phosphate -> D-Glucose 6-phosphate + D-glucose | cytosol | 3.2.1.93 | SAG0034_RS22115 | -
TREH: Alpha, Alpha-Trehalase | H2O + Trehalose -> 2 D-glucose | cytosol | 3.2.1.28 | SAG0034_RS13510 or WP_000966718.1 | -